Reactions with no subsystem in Shewanella baltica (strain OS155 / ATCC BAA-1091) (part 1 of 6)
Subsystem of Path2Models BMID000000141634, a genome-scale metabolic model of Shewanella baltica (strain OS155 / ATCC BAA-1091). It holds 845 reactions and 582 genes.

1. R07462 (MNXR17316_i), EC 2.7.7.73
   C15814 <=> C15815  (intracellular)
   Genes: Sbal_2024

2. R07465 (MNXR17319_i)
   2-iminoacetate + C15815 + L-tyrosine zwitterion <=> 4-methyl-5-(2-phosphonatooxyethyl)thiazole(2-)  (intracellular)
   Genes: Sbal_2026

3. R07464 (MNXR17318_i)
   4-methyl-5-(2-phosphonatooxyethyl)thiazole(2-) <=> C15815 + 1-deoxy-D-xylulose 5-phosphate(2-) + L-tyrosine zwitterion  (intracellular)
   Genes: Sbal_2026 or Sbal_2027

4. MNXR24802_i, EC 2.8.1.10
   2-iminoacetate + 1-deoxy-D-xylulose 5-phosphate(2-) + a thiocarboxy-adenylated-[ThiS-Protein] <=> a ThiS sulfur-carrier protein + 2 H2O + (R,Z)- 2-(2-carboxy-4-methylthiazol-5(2H)-ylidene)ethyl phosphate  (intracellular)
   Genes: MetaCyc_GCTA_2065_MONOMER

5. MNXR24017_i, EC 2.7.7.73
   diphosphate(3-) + a carboxy-adenylated-[ThiS sulfur-carrier protein] <=> a ThiS sulfur-carrier protein + ATP  (intracellular)

6. MNXR62641_i, EC 2.5.1.3
   2 H(+) + 2-Methyl-4-amino-5-hydroxymethylpyrimidine diphosphate + (R,Z)- 2-(2-carboxy-4-methylthiazol-5(2H)-ylidene)ethyl phosphate <=> diphosphate(3-) + CO(2) + thiamine(1+) monophosphate(2-)  (intracellular)
   Genes: MetaCyc_GCTA_2062_MONOMER

7. 3-methyl-2-oxobutanoate:[dihydrolipoyllysine-residue (2-methylpropanoyl)transferase] lipoyllysine 2-oxidoreductase (decarboxylating, acceptor-2-methylpropanoylating) (MNXR48459_i), EC 1.2.4.4
   H(+) + 3-methyl-2-oxobutanoate + Enzyme N6-(lipoyl)lysine <=> CO(2) + [Dihydrolipoyllysine-residue (2-methylpropanoyl)transferase] S-(2-methylpropanoyl)dihydrolipoyllysine  (intracellular)
   Genes: Sbal_2221 or Sbal_2222 or Sbal_4507 or Sbal_4508

8. (S)-3-Methyl-2-oxopentanoate:[dihydrolipoyllysine-residue (2-methylpropanoyl)transferase] lipoyllysine 2-oxidoreductase (decarboxylating, acceptor-2-methylpropanoylating) (MNXR48658_i), EC 1.2.4.4
   H(+) + (S)-3-methyl-2-oxovalerate + Enzyme N6-(lipoyl)lysine <=> CO(2) + [Dihydrolipoyllysine-residue (2-methylpropanoyl)transferase] S-(2-methylbutanoyl)dihydrolipoyllysine  (intracellular)
   Genes: Sbal_2221 or Sbal_2222 or Sbal_4507 or Sbal_4508

9. 4-methyl-2-oxopentanoate:[dihydrolipoyllysine-residue (2-methylpropanoyl)transferase] lipoyllysine 2-oxidoreductase (decarboxylating, acceptor-2-methylpropanoylating) (MNXR48460_i), EC 1.2.4.4
   H(+) + 4-methyl-2-oxopentanoate + Enzyme N6-(lipoyl)lysine <=> CO(2) + [Dihydrolipoyllysine-residue (2-methylpropanoyl)transferase] S-(3-methylbutanoyl)dihydrolipoyllysine  (intracellular)
   Genes: Sbal_2221 or Sbal_2222 or Sbal_4507 or Sbal_4508

10. pyruvate:NAD+ 2-oxidoreductase (CoA-acetylating) (MNXR4132_i), EC 1.2.1.-, 1.2.1.51, 1.2.4.1, 1.8.1.4, 2.3.1.12
   CoA + pyruvate + NAD(+) <=> NADH(2-) + CO(2) + acetyl-CoA(4-)  (intracellular)
   Genes: Sbal_2671 or Sbal_3911 or Sbal_3912 or Sbal_3913 or MetaCyc_GCTA_4026_MONOMER

11. Acetyl-CoA:carbon-dioxide ligase (ADP-forming) (MNXR48676_i), EC 6.4.1.2
   acetyl-CoA(4-) + Carboxybiotin-carboxyl-carrier protein <=> malonyl-CoA(5-) + Holo-[carboxylase]  (intracellular)
   Genes: Sbal_0469

12. biotin-carboxyl-carrier-protein:carbon-dioxide ligase (ADP-forming) (MNXR48675_i), EC 6.3.4.14
   ATP + bicarbonate + Holo-[carboxylase] <=> Carboxybiotin-carboxyl-carrier protein + ADP + phosphate  (intracellular)
   Genes: Sbal_0469

13. MNXR62625_i, EC 2.3.1.9
   CoA + β-ketovaleryl-CoA <=> acetyl-CoA(4-) + propanoyl-CoA  (intracellular)
   Genes: MetaCyc_GCTA_1521_MONOMER

14. MNXR62080_i, EC 6.4.1.3
   H(+) + ADP + phosphate + (S)-methylmalonyl-CoA <=> ATP + bicarbonate + propanoyl-CoA  (intracellular)
   Genes: MetaCyc_GCTA_2915_MONOMER

15. MNXR6776_i, EC 4.1.1.31
   oxaloacetate + phosphate <=> bicarbonate + phosphoenolpyruvate  (intracellular)
   Genes: MetaCyc_GCTA_4244_MONOMER

16. R07641 (MNXR1067_i), EC 6.3.4.16, 6.3.5.5
   2 H(+) + carbamoyl phosphate(2-) + 2 ADP + phosphate <=> NH4(+) + 2 ATP + bicarbonate  (intracellular)
   Genes: MetaCyc_GCTA_2917_MONOMER or MetaCyc_GCTA_3631_MONOMER or MetaCyc_GCTA_3411_MONOMER or MetaCyc_GCTA_3412_MONOMER

17. MNXR20175_i, EC 6.3.4.14
   H(+) + a carboxylated-biotinylated [BCCP dimer] + ADP + phosphate <=> ATP + bicarbonate + a biotinylated [BCCP dimer]  (intracellular)

18. MNXR61852_i, EC 6.4.1.2
   H(+) + ADP + phosphate + malonyl-CoA <=> acetyl-CoA(4-) + ATP + bicarbonate  (intracellular)
   Genes: MetaCyc_GCTA_483_MONOMER

19. MNXR22361_i, EC 6.4.1.-
   H(+) + 3-oxo-24-(isopropanoyl)-cholest-4,24-dien-26-oyl-CoA + ADP + phosphate <=> 3-oxo-24-ethyl-cholest-4,24-dien-26-oyl-CoA + ATP + bicarbonate  (intracellular)

20. MNXR62687_i, EC 1.3.99.-
   3-oxo-24-ethyl-cholest-4,24-dien-26-oyl-CoA + AH2 <=> 3-oxo-24-ethyl-cholest-4-en-26-oyl-CoA + an oxidized electron acceptor  (intracellular)

21. MNXR22363_i, EC 6.2.1.-
   2 H(+) + 3-oxo-24-ethyl-cholest-4-en-26-oate + CoA + ATP <=> 3-oxo-24-ethyl-cholest-4-en-26-oyl-CoA + diphosphate(3-) + AMP  (intracellular)

22. MNXR63877_i
   ATP + octanoate + lipoylprotein <=> diphosphate(3-) + AMP + a [lipoyl-carrier protein] N6-octanoyl-L-lysine  (intracellular)

23. MNXR63990_i, EC 2.8.1.8
   2 5'-deoxyadenosine + 2 L-methionine zwitterion + a [lipoyl-carrier protein] N6-lipoyl-L-lysine <=> 2 S-adenosyl-L-methionine + a [lipoyl-carrier protein] N6-octanoyl-L-lysine + 2 hydrogen sulfide  (intracellular)
   Genes: MetaCyc_GCTA_3388_MONOMER

24. MNXR63989_i, EC 2.3.1.181
   an octanoyl-[acp] + lipoylprotein <=> a [lipoyl-carrier protein] N6-octanoyl-L-lysine + holo-[acyl-carrier protein]  (intracellular)
   Genes: MetaCyc_GCTA_3387_MONOMER

25. MNXR38093_i, EC 2.3.1.191
   H(+) + UDP-2,3-bis(3-hydroxytetradecanoyl)-D-glucosamine(2-) + holo-[acyl-carrier protein] <=> UDP-3-O-[(3R)-3-hydroxytetradecanoyl]-D-glucosamine(1-) + an (3R)-3-hydroxymyristoyl-[acp]  (intracellular)
   Genes: MetaCyc_GCTA_1486_MONOMER

26. MNXR38095_i, EC 2.3.1.129
   UDP-N-acetyl-alpha-D-glucosamine(2-) + an (3R)-3-hydroxymyristoyl-[acp] <=> UDP-3-O-[(3R)-3-hydroxytetradecanoyl]-N-acetyl-alpha-D-glucosamine + holo-[acyl-carrier protein]  (intracellular)
   Genes: MetaCyc_GCTA_1488_MONOMER

27. MNXR37479_i
   intracellular S0 + holo-[acyl-carrier protein] <=> a perthiol + intracellular S0  (intracellular)

28. MNXR37480_i
   a DsrEFH complex + a perthiol <=> [DsrEFH complex] persulfide + holo-[acyl-carrier protein]  (intracellular)

29. MNXR21810_i
   a DsrEFH complex + [DsrC] persulfide <=> [DsrEFH complex] persulfide + a DsrC sulfur carrier protein  (intracellular)

30. MNXR21792_i
   a DsrC protein with an intramolecular disulfide bond <=> a DsrC sulfur carrier protein  (intracellular)

31. MNXR21790_i, EC 1.8.99.1
   3 H2O + [DsrC] persulfide <=> HSO(3)(-) + a DsrC sulfur carrier protein  (intracellular)
   Genes: MetaCyc_GCTA_3522_MONOMER or MetaCyc_GCTA_3523_MONOMER

32. O3-acetyl-L-serine:thiosulfate 2-amino-2-carboxyethyltransferase (reducing, L-cysteine-forming) (MNXR15807_i), EC 2.5.1.47, 2.5.1.49, 4.2.99.8
   H(+) + thioredoxin + trioxidosulfanidosulfate(1-) + O-acetyl-L-serine zwitterion <=> thioredoxin disulfide + acetate + L-cysteine zwitterion + HSO(3)(-)  (intracellular)
   Genes: Sbal_0998 or Sbal_2253 or Sbal_2663 or Sbal_4539 or Sbal_0916

33. citrate oxaloacetate-lyase (forming acetate from the pro-S carboxymethyl group of citrate) (MNXR1171_i), EC 4.1.3.6
   citrate <=> acetate + oxaloacetate  (intracellular)
   Genes: Sbal_2520

34. phenyl acetate acetylhydrolase (MNXR35585_i), EC 3.1.1.2
   H2O + phenyl acetate <=> H(+) + acetate + phenol  (intracellular)
   Genes: MetaCyc_GCTA_2759_MONOMER

35. aryl-sulfate sulfohydrolase (MNXR59230_i), EC 3.1.6.1
   H(+) + phenol + sulfate <=> aryl sulfate + H2O  (intracellular)
   Genes: MetaCyc_GCTA_141_MONOMER or MetaCyc_GCTA_316_MONOMER or MetaCyc_GCTA_2588_MONOMER

36. MNXR32316_i, EC 2.1.1.152
   H(+) + S-adenosyl-L-homocysteine + acetate + precorrin-6A <=> precorrin-5(8-) + S-adenosyl-L-methionine + H2O  (intracellular)

37. MNXR49860_i, EC 2.8.1.-
   H(+) + S-adenosyl-L-homocysteine + 5'-deoxyadenosine + L-methionine zwitterion + an unsulfurated sulfur acceptor + 2-methylthio-N-6-isopentyl adenosine-37 tRNA <=> 2 S-adenosyl-L-methionine + N-6-isopentyl adenosine-37 tRNA + S-sulfanyl-[acceptor]  (intracellular)
   Genes: MetaCyc_GCTA_3367_MONOMER

38. MNXR49040_i, EC 2.8.1.6
   H(+) + biotin + 2 5'-deoxyadenosine + 2 L-methionine zwitterion + an unsulfurated sulfur acceptor <=> dethiobiotin(1-) + 2 S-adenosyl-L-methionine + S-sulfanyl-[acceptor]  (intracellular)
   Genes: MetaCyc_GCTA_1795_MONOMER

39. MNXR49618_i
   an L-cysteine desulfurase + S-sulfanyl-[acceptor] <=> an [L-cysteine desulfurase]-S-sulfanyl-L-cysteine + a sulfur acceptor  (intracellular)
   Genes: MetaCyc_GCTA_2449_MONOMER

40. MNXR22265_i
   AMP + an L-cysteine desulfurase + a thiocarboxy-adenylated-[ThiS-Protein] <=> an [L-cysteine desulfurase]-S-sulfanyl-L-cysteine + a carboxy-adenylated-[ThiS sulfur-carrier protein]  (intracellular)

41. MNXR24160_i, EC 2.8.1.7
   L-cysteine zwitterion + an L-cysteine desulfurase <=> L-alanine zwitterion + an [L-cysteine desulfurase]-S-sulfanyl-L-cysteine  (intracellular)
   Genes: MetaCyc_GCTA_2449_MONOMER

42. MNXR22178_i, EC 2.8.1.11
   a carboxy-adenylated small subunit of molybdopterin synthase + an [L-cysteine desulfurase]-S-sulfanyl-L-cysteine <=> a thiocarboxylated small subunit of molybdopterin synthase + AMP + an L-cysteine desulfurase  (intracellular)

43. MNXR63500_i, EC 2.8.1.12
   2 a small subunit of molybdopterin synthase + molybdopterin(3-) <=> 2 a thiocarboxylated small subunit of molybdopterin synthase + precursor Z + H2O  (intracellular)
   Genes: MetaCyc_GCTA_294_MONOMER

44. MNXR9544_i, EC 4.1.99.18
   diphosphate(3-) + precursor Z <=> GTP  (intracellular)
   Genes: MetaCyc_GCTA_291_MONOMER

45. MNXR37414_i, EC 2.3.1.47
   H(+) + a pimelyl-[acp] + L-alanine zwitterion <=> 8-amino-7-oxononanoic acid zwitterion + CO(2) + holo-[acyl-carrier protein]  (intracellular)
   Genes: MetaCyc_GCTA_1796_MONOMER

46. MNXR37931_i
   a cis-Δ3-decenoyl-[acp] + a malonyl-[acp] <=> a 3-oxo-cis-Δ5-dodecenoyl-[acp] + CO(2) + holo-[acyl-carrier protein]  (intracellular)

47. MNXR24130_i, EC 1.1.1.100
   H(+) + a 3-oxo-cis-Δ5-dodecenoyl-[acp] + NADPH <=> a 3R-hydroxy cis Δ5-dodecenoyl-[acp] + NADP(+)  (intracellular)
   Genes: MetaCyc_GCTA_335_MONOMER or MetaCyc_GCTA_1527_MONOMER

48. MNXR24131_i, EC 4.2.1.59
   a trans-Δ3-cis-Δ5-dodecenoyl-[acp] + H2O <=> a 3R-hydroxy cis Δ5-dodecenoyl-[acp]  (intracellular)

49. MNXR21506_i, EC 1.1.1.100
   H(+) + a 3-oxo-glutaryl-[acp] methyl ester + NADPH <=> a 3R-hydroxyglutaryl-[acp] methyl ester + NADP(+)  (intracellular)

50. MNXR21507_i, EC 4.2.1.59
   a 3R-hydroxyglutaryl-[acp] methyl ester <=> an enoylglutaryl-[acp] methyl ester + H2O  (intracellular)

51. MNXR21508_i, EC 1.3.1.10
   H(+) + an enoylglutaryl-[acp] methyl ester + NADPH <=> a glutaryl-[acp] methyl ester + NADP(+)  (intracellular)

52. MNXR37413_i, EC 2.3.1.41
   a 3-oxo-pimelyl-[acp] methyl ester + CO(2) + holo-[acyl-carrier protein] <=> a glutaryl-[acp] methyl ester + a malonyl-[acp]  (intracellular)
   Genes: MetaCyc_GCTA_334_MONOMER or MetaCyc_GCTA_337_MONOMER or MetaCyc_GCTA_1575_MONOMER or MetaCyc_GCTA_1746_MONOMER or MetaCyc_GCTA_2705_MONOMER

53. MNXR37790_i
   a 3-oxo-petroslinoyl-[acp] + CO(2) + holo-[acyl-carrier protein] <=> a Δ4-hexadecenoyl-[acp] + a malonyl-[acp]  (intracellular)

54. MNXR36778_i, EC 2.3.1.179
   a 3-oxo-cis-vaccenoyl-[acp] + CO(2) + holo-[acyl-carrier protein] <=> a palmitoleoyl-[acp] + a malonyl-[acp]  (intracellular)

55. MNXR37888_i, EC 3.1.2.14
   H2O + a palmitoleoyl-[acp] <=> H(+) + holo-[acyl-carrier protein] + palmitoleate  (intracellular)

56. MNXR37890_i, EC 3.1.2.14
   H(+) + cis-vaccenate + holo-[acyl-carrier protein] <=> a cis-vaccenoyl-[acp] + H2O  (intracellular)

57. MNXR23894_i
   H(+) + a cis-vaccen-2-enoyl-[acp] + NADPH <=> a cis-vaccenoyl-[acp] + NADP(+)  (intracellular)

58. MNXR23888_i, EC 1.1.1.100
   H(+) + a 3-oxo-petroslinoyl-[acp] + NADPH <=> a (R)-3-hydroxypetroselinoyl-[acp] + NADP(+)  (intracellular)

59. MNXR23889_i, EC 4.2.1.-
   a petrosel-2-enoyl-[acp] + H2O <=> a (R)-3-hydroxypetroselinoyl-[acp]  (intracellular)

60. MNXR64039_i, EC 1.1.1.100
   H(+) + a cis-delta13-3-oxo-C32:1-[acp] + NADPH <=> a cis-delta13-3-hydroxyC32:1-[acp] + NADP(+)  (intracellular)

61. RXN-14014
   (4S)-4-hydroxy-2,3,4,5-tetrahydro-(2S)-dipicolinate + NADPH + H(+) <=> (S)-2,3,4,5-tetrahydrodipicolinate(2-) + NADP(+) + H2O  (intracellular)
   Genes: MetaCyc_GCTA_3413_MONOMER

62. MNXR64051_i, EC 1.1.1.100
   H(+) + a cis-delta15-3-oxo-C34:1-[acp] + NADPH <=> a cis-delta15-3-hydroxyC34:1-[acp] + NADP(+)  (intracellular)

63. MNXR64059_i, EC 1.1.1.100
   H(+) + a cis,cis-delta19,37-3-oxo-C56:2-[acp] + NADPH <=> a cis,cis-delta19,37-3-hydroxy-C56:2-[acp] + NADP(+)  (intracellular)
   Genes: MetaCyc_GCTA_335_MONOMER or MetaCyc_GCTA_1527_MONOMER

64. MNXR64065_i, EC 1.1.1.100
   H(+) + a cis,cis-delta15,27-3-oxo-C46:2-[acp] + NADPH <=> a cis,cis-delta15,27-3-hydroxyC46:2-[acp] + NADP(+)  (intracellular)
   Genes: MetaCyc_GCTA_335_MONOMER or MetaCyc_GCTA_1527_MONOMER

65. MNXR64073_i, EC 1.1.1.100
   H(+) + a cis,cis-delta9,27-3-oxo-C46:2-[acp] + NADPH <=> a cis,cis-delta9,27-3-hydroxyC46:2-[acp] + NADP(+)  (intracellular)
   Genes: MetaCyc_GCTA_335_MONOMER or MetaCyc_GCTA_1527_MONOMER

66. MNXR64052_i, EC 1.1.1.100
   H(+) + a cis-delta7-3-oxo-C26:1-[acp] + NADPH <=> a cis-delta7-3-hydroxyC26:1-[acp] + NADP(+)  (intracellular)

67. MNXR64011_i, EC 1.1.1.100
   H(+) + a cis,cis-delta13,31-3-oxo-C50:2-[acp] + NADPH <=> a cis,cis-delta13,31-3-hydroxy C50:2-[acp] + NADP(+)  (intracellular)
   Genes: MetaCyc_GCTA_335_MONOMER or MetaCyc_GCTA_1527_MONOMER

68. MNXR24442_i, EC 1.1.1.100
   NADPH + a 3-oxo-behenoyl-[acp] <=> NADP(+) + a (R)-3-hydroxybehenoyl-[acp]  (intracellular)
   Genes: MetaCyc_GCTA_335_MONOMER or MetaCyc_GCTA_1527_MONOMER

69. MNXR24505_i, EC 4.2.1.-
   H2O + a trans-docos-2-enoyl-[acp] <=> a (R)-3-hydroxybehenoyl-[acp]  (intracellular)

70. MNXR64037_i, EC 1.1.1.100
   H(+) + a cis,cis-delta9,21-3-oxo-C40:2-[acp] + NADPH <=> a cis,cis-delta9,21-3-hydroxyC40:2-[acp] + NADP(+)  (intracellular)
   Genes: MetaCyc_GCTA_335_MONOMER or MetaCyc_GCTA_1527_MONOMER

71. MNXR64025_i, EC 1.1.1.100
   H(+) + a cis,cis-delta17,35-3-oxo-C54:2-[acp] + NADPH <=> a cis,cis-delta17,35-3-hydroxyC54:2-[acp] + NADP(+)  (intracellular)
   Genes: MetaCyc_GCTA_335_MONOMER or MetaCyc_GCTA_1527_MONOMER

72. 5,6,7,8-tetrahydropteridine:NADP+ oxidoreductase (MNXR7654_i), EC 1.5.1.34
   H(+) + 6,7-dihydropteridine + NADPH <=> 5,6,7,8-tetrahydropteridine + NADP(+)  (intracellular)
   Genes: MetaCyc_GCTA_3503_MONOMER

73. MNXR64058_i, EC 1.1.1.100
   H(+) + a cis,cis-delta5,17-3-oxo-C36:2-[acp] + NADPH <=> a cis,cis-delta5,17-3-hydroxyC36:2[acp] + NADP(+)  (intracellular)
   Genes: MetaCyc_GCTA_335_MONOMER or MetaCyc_GCTA_1527_MONOMER

74. MNXR64075_i, EC 1.1.1.100
   H(+) + a cis,cis-delta11,23-3-oxo-C42:2-[acp] + NADPH <=> a cis,cis-delta11,23-3-hydroxyC42:2-[acp] + NADP(+)  (intracellular)
   Genes: MetaCyc_GCTA_335_MONOMER or MetaCyc_GCTA_1527_MONOMER

75. MNXR24132_i, EC 1.3.1.10
   H(+) + a trans-Δ3-cis-Δ5-dodecenoyl-[acp] + NADPH <=> a cis-Δ5-dodecenoyl-[acp] + NADP(+)  (intracellular)

76. MNXR37315_i, EC 2.3.1.41
   a 3-oxo-cis-Δ7-tetradecenoyl-[acp] + CO(2) + holo-[acyl-carrier protein] <=> a cis-Δ5-dodecenoyl-[acp] + a malonyl-[acp]  (intracellular)
   Genes: MetaCyc_GCTA_1451_MONOMER or MetaCyc_GCTA_2817_MONOMER or MetaCyc_GCTA_334_MONOMER or MetaCyc_GCTA_337_MONOMER or MetaCyc_GCTA_1575_MONOMER or MetaCyc_GCTA_1746_MONOMER or MetaCyc_GCTA_2705_MONOMER

77. MNXR37884_i, EC 2.3.1.41
   CO(2) + a 3-oxo-myristoyl-[acp] + holo-[acyl-carrier protein] <=> a dodecanoyl-[acp] + a malonyl-[acp]  (intracellular)
   Genes: MetaCyc_GCTA_334_MONOMER or MetaCyc_GCTA_337_MONOMER or MetaCyc_GCTA_1575_MONOMER or MetaCyc_GCTA_1746_MONOMER or MetaCyc_GCTA_2673_MONOMER or MetaCyc_GCTA_2705_MONOMER

78. MNXR37881_i, EC 2.3.1.41
   CO(2) + a 3-oxo-octanoyl-[acp] + holo-[acyl-carrier protein] <=> a malonyl-[acp] + a hexanoyl-[acp]  (intracellular)
   Genes: MetaCyc_GCTA_334_MONOMER or MetaCyc_GCTA_337_MONOMER or MetaCyc_GCTA_1575_MONOMER or MetaCyc_GCTA_1746_MONOMER or MetaCyc_GCTA_2705_MONOMER

79. MNXR24531_i, EC 2.3.1.41
   CoA + CO(2) + a 3-oxo-behenoyl-[acp] <=> icosanoyl-CoA(4-) + a malonyl-[acp]  (intracellular)
   Genes: MetaCyc_GCTA_1451_MONOMER or MetaCyc_GCTA_2817_MONOMER or MetaCyc_GCTA_334_MONOMER or MetaCyc_GCTA_337_MONOMER or MetaCyc_GCTA_1575_MONOMER or MetaCyc_GCTA_1746_MONOMER or MetaCyc_GCTA_2705_MONOMER

80. MNXR37882_i, EC 2.3.1.41
   CO(2) + a 3-oxo-decanoyl-[acp] + holo-[acyl-carrier protein] <=> an octanoyl-[acp] + a malonyl-[acp]  (intracellular)
   Genes: MetaCyc_GCTA_334_MONOMER or MetaCyc_GCTA_337_MONOMER or MetaCyc_GCTA_1575_MONOMER or MetaCyc_GCTA_1746_MONOMER or MetaCyc_GCTA_2705_MONOMER

81. MNXR23950_i, EC 1.3.1.9
   H(+) + NADH(2-) + a trans oct-2-enoyl-[acp] <=> an octanoyl-[acp] + NAD(+)  (intracellular)

82. MNXR63794_i, EC 2.3.1.41
   H(+) + an octanoyl-[acp] + malonyl-CoA <=> CoA + CO(2) + a 3-oxo-decanoyl-[acp]  (intracellular)
   Genes: MetaCyc_GCTA_1451_MONOMER or MetaCyc_GCTA_2817_MONOMER or MetaCyc_GCTA_334_MONOMER or MetaCyc_GCTA_337_MONOMER or MetaCyc_GCTA_1575_MONOMER or MetaCyc_GCTA_1746_MONOMER or MetaCyc_GCTA_2673_MONOMER or MetaCyc_GCTA_2705_MONOMER

83. MNXR23871_i, EC 1.1.1.100
   H(+) + NADPH + a 3-oxo-decanoyl-[acp] <=> NADP(+) + an (R)-3-hydroxydecanoyl-[acp]  (intracellular)

84. MNXR20342_i, EC 4.2.1.59
   H2O + a trans-Δ2-decenoyl-[acp] <=> an (R)-3-hydroxydecanoyl-[acp]  (intracellular)
   Genes: MetaCyc_GCTA_1449_MONOMER or MetaCyc_GCTA_2673_MONOMER

85. MNXR20967_i, EC 1.3.1.10
   H(+) + a trans-Δ3-cis-Δ7-tetradecenoyl-[acp] + NADPH <=> a cis-Δ7-tetradecenoyl-[acp] + NADP(+)  (intracellular)

86. MNXR37316_i, EC 2.3.1.41
   a 3-oxo-cis-Δ9-hexadecenoyl-[acp] + CO(2) + holo-[acyl-carrier protein] <=> a cis-Δ7-tetradecenoyl-[acp] + a malonyl-[acp]  (intracellular)
   Genes: MetaCyc_GCTA_334_MONOMER or MetaCyc_GCTA_337_MONOMER or MetaCyc_GCTA_1575_MONOMER or MetaCyc_GCTA_1746_MONOMER or MetaCyc_GCTA_2705_MONOMER

87. MNXR37883_i, EC 2.3.1.41
   CO(2) + a 3-oxo-dodecanoyl-[acp] + holo-[acyl-carrier protein] <=> a decanoyl-[acp] + a malonyl-[acp]  (intracellular)
   Genes: MetaCyc_GCTA_334_MONOMER or MetaCyc_GCTA_337_MONOMER or MetaCyc_GCTA_1575_MONOMER or MetaCyc_GCTA_1746_MONOMER or MetaCyc_GCTA_2705_MONOMER

88. MNXR23951_i, EC 1.3.1.9
   H(+) + NADH(2-) + a trans-Δ2-decenoyl-[acp] <=> a decanoyl-[acp] + NAD(+)  (intracellular)

89. MNXR63795_i, EC 2.3.1.41
   H(+) + a decanoyl-[acp] + malonyl-CoA <=> CoA + CO(2) + a 3-oxo-dodecanoyl-[acp]  (intracellular)
   Genes: MetaCyc_GCTA_1451_MONOMER or MetaCyc_GCTA_2817_MONOMER or MetaCyc_GCTA_334_MONOMER or MetaCyc_GCTA_337_MONOMER or MetaCyc_GCTA_1575_MONOMER or MetaCyc_GCTA_1746_MONOMER or MetaCyc_GCTA_2673_MONOMER or MetaCyc_GCTA_2705_MONOMER

90. MNXR23874_i, EC 1.1.1.100
   H(+) + NADPH + a 3-oxo-dodecanoyl-[acp] <=> a (R)-3-hydroxydodecanoyl-[acp] + NADP(+)  (intracellular)

91. MNXR23875_i, EC 4.2.1.59
   H2O + a trans dodec-2-enoyl-[acp] <=> a (R)-3-hydroxydodecanoyl-[acp]  (intracellular)

92. MNXR20971_i, EC 1.3.1.10
   H(+) + a trans-Δ3-cis-Δ9-hexadecenoyl-[acp] + NADPH <=> NADP(+) + a palmitoleoyl-[acp]  (intracellular)

93. MNXR37224_i, EC 2.3.1.-
   (KDO)2-(palmitoleoyl)-lipid IVA + holo-[acyl-carrier protein] <=> a palmitoleoyl-[acp] + (KDO)2-lipid IVA  (intracellular)

94. reduced-riboflavin:NADP+ oxidoreductase (MNXR2261_i), EC 1.5.1.30, 1.5.1.41
   2 H(+) + riboflavin + NADPH <=> H(+) + reduced riboflavin + NADP(+)  (intracellular)
   Genes: MetaCyc_GCTA_478_MONOMER or MetaCyc_GCTA_1028_MONOMER

95. MNXR3146_i, EC 1.1.1.86
   H(+) + (S)-2-hydroxy-2-ethyl-3-oxobutanoate + NADPH <=> (2R,3R)-2,3-dihydroxy-3-methylpentanoate + NADP(+)  (intracellular)
   Genes: MetaCyc_GCTA_4151_MONOMER

96. primary_alcohol:NADP+ oxidoreductase (MNXR14636_i), EC 1.1.1.2, 1.1.1.71
   H(+) + aldehyde + NADPH <=> NADP(+) + a primary alcohol  (intracellular)
   Genes: MetaCyc_GCTA_257_MONOMER or MetaCyc_GCTA_651_MONOMER or MetaCyc_GCTA_1691_MONOMER or MetaCyc_GCTA_1959_MONOMER or MetaCyc_GCTA_2471_MONOMER or MetaCyc_GCTA_2871_MONOMER or MetaCyc_GCTA_3843_MONOMER or MetaCyc_GCTA_4047_MONOMER

97. Carboxylic-ester hydrolase (MNXR59173_i), EC 3.1.1.1
   H(+) + fatty acid anion + a primary alcohol <=> carboxylic ester + H2O  (intracellular)
   Genes: MetaCyc_GCTA_2650_MONOMER or MetaCyc_GCTA_2653_MONOMER or MetaCyc_GCTA_2470_MONOMER

98. Glycerophosphodiester glycerophosphohydrolase (MNXR59196_i), EC 3.1.4.46
   H2O + glycerol 1-phosphodiester <=> H(+) + sn-glycerol 3-phosphate(2-) + a primary alcohol  (intracellular)
   Genes: MetaCyc_GCTA_560_MONOMER or MetaCyc_GCTA_4391_MONOMER

99. MNXR37387_i, EC 1.1.2.8
   a primary alcohol + 2 an oxidized cytochrome c550 <=> aldehyde + 2 a reduced cytochrome c550  (intracellular)
   Genes: MetaCyc_GCTA_257_MONOMER or MetaCyc_GCTA_651_MONOMER or MetaCyc_GCTA_1691_MONOMER or MetaCyc_GCTA_1959_MONOMER or MetaCyc_GCTA_2471_MONOMER or MetaCyc_GCTA_2871_MONOMER or MetaCyc_GCTA_3843_MONOMER or MetaCyc_GCTA_4047_MONOMER

100. RCH2NH2:oxygen oxidoreductase(deaminating)(flavin-containing) (MNXR56686_i), EC 1.4.3.10, 1.4.3.12, 1.4.3.21, 1.4.3.22, 1.4.3.4, 1.4.3.5, 1.4.3.8
   H2O + dioxygen + an alkylamine <=> H(+) + NH4(+) + hydrogen peroxide + aldehyde  (intracellular)
   Genes: MetaCyc_GCTA_3141_MONOMER

101. Alkanal,reduced-FMN:oxygen oxidoreductase (1-hydroxylating, luminescing) (MNXR59497_i), EC 1.14.14.3
   2 H(+) + H2O + hnu + flavin mononucleotide + fatty acid anion <=> FMNH2 + aldehyde + dioxygen  (intracellular)
   Genes: MetaCyc_GCTA_1139_MONOMER

102. alcohol:azurin oxidoreductase (MNXR37389_i), EC 1.1.9.1
   a primary alcohol + an oxidized azurin <=> aldehyde + a reduced azurin  (intracellular)
   Genes: MetaCyc_GCTA_257_MONOMER or MetaCyc_GCTA_651_MONOMER or MetaCyc_GCTA_1691_MONOMER or MetaCyc_GCTA_1959_MONOMER or MetaCyc_GCTA_2471_MONOMER or MetaCyc_GCTA_2871_MONOMER or MetaCyc_GCTA_3843_MONOMER or MetaCyc_GCTA_4047_MONOMER

103. MNXR37386_i, EC 1.1.2.7
   2 an oxidized cytochrome cL + a primary alcohol <=> 2 a reduced cytochrome cL + aldehyde  (intracellular)
   Genes: MetaCyc_GCTA_257_MONOMER or MetaCyc_GCTA_651_MONOMER or MetaCyc_GCTA_1691_MONOMER or MetaCyc_GCTA_1959_MONOMER or MetaCyc_GCTA_2471_MONOMER or MetaCyc_GCTA_2871_MONOMER or MetaCyc_GCTA_3843_MONOMER or MetaCyc_GCTA_4047_MONOMER

104. 2-oxo-acid carboxy-lyase (aldehyde-forming) (MNXR14641_i), EC 4.1.1.1
   H(+) + a 2-oxocarboxylate <=> CO(2) + aldehyde  (intracellular)
   Genes: MetaCyc_GCTA_3874_MONOMER

105. aldehyde:ferredoxin oxidoreductase (MNXR57133_i), EC 1.2.7.5
   3 H(+) + 2 reduced ferredoxin + fatty acid anion <=> 2 oxidized ferredoxin + H2O + aldehyde  (intracellular)
   Genes: MetaCyc_GCTA_3185_MONOMER

106. aldehyde:NADP+ oxidoreductase (MNXR7114_i), EC 1.2.1.4, 1.2.1.5
   H2O + aldehyde + NADP(+) <=> 2 H(+) + NADPH + fatty acid anion  (intracellular)
   Genes: MetaCyc_GCTA_3439_MONOMER or MetaCyc_GCTA_3464_MONOMER

107. N-Acyl-L-aspartate amidohydrolase (MNXR54127_i), EC 3.5.1.15
   H2O + N-acyl-L-aspartic acid <=> L-aspartate(1-) + fatty acid anion  (intracellular)
   Genes: MetaCyc_GCTA_807_MONOMER or MetaCyc_GCTA_1427_MONOMER

108. MNXR61872_i, EC 3.5.1.14
   H2O + an N-acylated aliphatic-L-amino acid <=> fatty acid anion + an aliphatic L-amino acid  (intracellular)
   Genes: MetaCyc_GCTA_209_MONOMER

109. MNXR63220_i, EC 1.2.1.3
   H2O + fatty aldehyde + NAD(+) <=> H(+) + NADH(2-) + fatty acid anion  (intracellular)
   Genes: MetaCyc_GCTA_255_MONOMER or MetaCyc_GCTA_1117_MONOMER

110. Acyl phosphate phosphohydrolase (MNXR6741_i), EC 3.6.1.7
   H(+) + fatty acid anion + phosphate <=> acyl monophosphate + H2O  (intracellular)
   Genes: MetaCyc_GCTA_2460_MONOMER

111. Monocarboxylic acid amide amidohydrolase (MNXR35946_i), EC 3.5.1.4
   H2O + monocarboxylic acid amide <=> H(+) + NH4(+) + fatty acid anion  (intracellular)
   Genes: MetaCyc_GCTA_3228_MONOMER

112. Cystathionine L-homocysteine-lyase (deaminating) (MNXR14767_i), EC 4.4.1.8
   H2O + cystathionine <=> homocysteine zwitterion + NH4(+) + pyruvate  (intracellular)
   Genes: Sbal_1838

113. MNXR2930_i, EC 2.1.1.10
   H(+) + 2 L-methionine zwitterion <=> S-methyl-L-methionine zwitterion + homocysteine zwitterion  (intracellular)
   Genes: MetaCyc_GCTA_3179_MONOMER

114. ammonia monooxygenase (MNXR61178_i), EC 1.14.99.39
   H2O + hydroxylamine + an oxidized electron acceptor <=> NH4(+) + AH2 + dioxygen  (intracellular)

115. succinate:acceptor oxidoreductase (MNXR56677_i), EC 1.3.99.1
   AH2 + fumarate(2-) <=> succinate(2-) + an oxidized electron acceptor  (intracellular)
   Genes: Sbal_0859 or Sbal_2516 or Sbal_2517 or Sbal_2518 or Sbal_2519 or Sbal_3749 or Sbal_3750 or Sbal_3751 or Sbal_3934 or Sbal_3935 or Sbal_3936 or MetaCyc_GCTA_2570_MONOMER or MetaCyc_GCTA_2571_MONOMER or MetaCyc_GCTA_3861_MONOMER or MetaCyc_GCTA_4052_MONOMER or MetaCyc_GCTA_2568_MONOMER or MetaCyc_GCTA_2569_MONOMER or MetaCyc_GCTA_3863_MONOMER or MetaCyc_GCTA_4049_MONOMER

116. AMP,sulfite:acceptor oxidoreductase (adenosine-5'-phosphosulfate-forming) (MNXR56711_i), EC 1.8.99.2
   2 H(+) + AMP + HSO(3)(-) + an oxidized electron acceptor <=> AH2 + adenosine 5'-phosphosulfate  (intracellular)
   Genes: MetaCyc_GCTA_3521_MONOMER

117. ammonia:acceptor oxidoreductase (MNXR56715_i), EC 1.7.99.1
   AH2 + hydroxylamine <=> NH4(+) + H2O + an oxidized electron acceptor  (intracellular)
   Genes: MetaCyc_GCTA_1241_MONOMER

118. hydrogen:(acceptor) oxidoreductase (MNXR57817_i), EC 1.12.1.2, 1.12.2.1, 1.12.99.6
   AH2 <=> an oxidized electron acceptor + H2  (intracellular)
   Genes: MetaCyc_GCTA_1924_MONOMER

119. formate:acceptor oxidoreductase (MNXR57340_i), EC 1.1.99.33
   H(+) + formate + an oxidized electron acceptor <=> CO(2) + AH2  (intracellular)
   Genes: MetaCyc_GCTA_889_MONOMER or MetaCyc_GCTA_4252_MONOMER

120. (R)-2-hydroxy-acid:acceptor 2-oxidoreductase (MNXR56597_i), EC 1.1.99.6
   pyruvate + AH2 <=> (R)-lactate + an oxidized electron acceptor  (intracellular)
   Genes: MetaCyc_GCTA_558_MONOMER or MetaCyc_GCTA_876_MONOMER or MetaCyc_GCTA_1003_MONOMER or MetaCyc_GCTA_2816_MONOMER

121. MNXR63485_i, EC 1.97.1.3
   AH2 + poly(sulfide) macromolecule <=> poly(sulfide) macromolecule + hydrogen sulfide + an oxidized electron acceptor  (intracellular)
   Genes: MetaCyc_GCTA_186_MONOMER or MetaCyc_GCTA_608_MONOMER or MetaCyc_GCTA_3891_MONOMER

122. MNXR37787_i
   H(+) + poly(sulfide) macromolecule <=> elemental sulfur + hydrogen sulfide  (intracellular)

123. MNXR24790_i
   elemental sulfur + glutathione <=> S-sulfanylglutathionate(1-)  (intracellular)

124. MNXR23095_i
   glutathione + intracellular S0 <=> S-sulfanylglutathionate(1-)  (intracellular)

125. MNXR37333_i
   2 H(+) + 2 S-sulfanylglutathionate(1-) <=> bisorganyltrisulfane + hydrogen sulfide  (intracellular)

126. MNXR37478_i
   a DsrC protein with an intramolecular disulfide bond + hydrogen sulfide <=> [DsrC] persulfide  (intracellular)

127. MNXR21811_i, EC 1.8.99.1
   3 H2O + [DsrC] persulfide <=> HSO(3)(-) + a DsrC protein with an intramolecular disulfide bond  (intracellular)
   Genes: MetaCyc_GCTA_3522_MONOMER or MetaCyc_GCTA_3523_MONOMER

128. MNXR23192_i
   H(+) + HSO(3)(-) <=> HSO(3)(-)  (intracellular)

129. NADH:acceptor oxidoreductase (MNXR56309_i), EC 1.6.99.3, 1.6.99.5
   H(+) + NADH(2-) + an oxidized electron acceptor <=> AH2 + NAD(+)  (intracellular)
   Genes: MetaCyc_GCTA_1094_MONOMER

130. MNXR61977_i, EC 1.14.99.3
   2 H(+) + 3 AH2 + heme b + 3 dioxygen <=> Fe(2+) + 3 H2O + biliverdin(2-) + carbon monoxide + 3 an oxidized electron acceptor  (intracellular)
   Genes: MetaCyc_GCTA_3744_MONOMER

131. MNXR57577_i, EC 4.1.99.17
   3 H(+) + 5'-deoxyadenosine + formate + L-methionine zwitterion + 4-amino-2-methyl-5-phosphonatomethylpyrimidine(2-) + carbon monoxide <=> S-adenosyl-L-methionine + 5-amino-1-(5-phosphonato-D-ribosyl)imidazol-3-ium  (intracellular)
   Genes: MetaCyc_GCTA_2061_MONOMER

132. MNXR62487_i, EC 2.1.1.166
   H(+) + 2-O-methyluridine2552 in 23S rRNA + S-adenosyl-L-homocysteine <=> uridine2552 in 23S rRNA + S-adenosyl-L-methionine  (intracellular)
   Genes: MetaCyc_GCTA_3346_MONOMER